AGORA2 Enterococcus faecalis 12030: ROS detoxification
Organism: Enterococcus faecalis 12030
3 reactions and 3 genes.

reaction | equation | compartment | EC | gene rule | PMID
Superoxide Dismutase | 2 proton + 2 superoxide => Hydrogen peroxide + O2 | cytosol | 1.15.1.1 | WM5_RS05540 | -
hydrogen peroxide reductase (thioredoxin) | Hydrogen peroxide + Reduced thioredoxin => 2 Water + Oxidized thioredoxin | cytosol | 1.11.1.7 | WM5_RS12600 | -
Hydrogen-Peroxide:Hydrogen-Peroxide Oxidoreductase Ec:1.11.1.6 | 2 Hydrogen peroxide => 2 Water + O2 | cytosol | 1.11.1.6 | WM5_RS13190 | -